MAGs_co_1157 (ParkinsonLab/ChickenGIT_modeling): L-phenylalanine biosynthesis I
Organism: an organism or community that the file does not name
3 reactions and 3 genes.

1. L-Tryptophan:2-oxoglutarate aminotransferase, EC 2.6.1.1, 2.6.1.57, 2.6.1.27
   2-Oxoglutarate + L-Tryptophan ⇌ L-Glutamate + Indolepyruvate  (cytosol)
   Genes: MAGs_co_1157_fna2_97252_98349 or MAGs_co_1157_fna36_5161_4079 or MAGs_co_1157_fna5_56902_57975
   KEGG R00684; MetaNetX MNXR104947

2. L-Phenylalanine:2-oxoglutarate aminotransferase, EC 2.6.1.1, 2.6.1.57, 2.6.1.27
   2-Oxoglutarate + L-Phenylalanine ⇌ L-Glutamate + Phenylpyruvate  (cytosol)
   Genes: MAGs_co_1157_fna2_97252_98349 or MAGs_co_1157_fna36_5161_4079 or MAGs_co_1157_fna5_56902_57975
   MetaNetX MNXR102631

3. 5-Hydroxy-L-tryptophan:2-oxoglutarate aminotransferase, EC 2.6.1.1, 2.6.1.57, 2.6.1.27
   2-Oxoglutarate + 5-Hydroxy-L-tryptophan ⇌ L-Glutamate + 5-Hydroxyindolepyruvate  (cytosol)
   Genes: MAGs_co_1157_fna2_97252_98349 or MAGs_co_1157_fna36_5161_4079 or MAGs_co_1157_fna5_56902_57975
   MetaNetX MNXR107675